AGORA2 Staphylococcus aureus subsp aureus M899: Naphthalene degradation
Organism: Staphylococcus aureus subsp aureus M899
3 reactions and 1 gene.

1. salicylate,NADH:oxygen oxidoreductase (HSNOOX), EC 1.14.13.1
   4-Hydroxymethylsalicylate + 2 H+ + NADH + O2 -> 4-Hydroxymethylcatechol + CO2 + H2O + NAD+  (cytosol)
   Genes: SAWG_RS17295
   MetaNetX MNXR74932

2. salicylate,NADH:oxygen oxidoreductase (MCREAOOX), EC 1.14.13.1
   2 H+ + m-Cresotic acid + NADH + O2 -> 4-Methylcatechol + CO2 + H2O + NAD+  (cytosol)
   Genes: SAWG_RS17295
   MetaNetX MNXR60327

3. salicylate,NADH:oxygen oxidoreductase (SNOOX), EC 1.14.13.1
   3-Methylsalicylate + 2 H+ + NADH + O2 -> 3-Methylcatechol + CO2 + H2O + NAD+  (cytosol)
   Genes: SAWG_RS17295
   MetaNetX MNXR60320